Lipopolysaccharide biosynthesis in Escherichia coli p0305293 8
Subsystem of AGORA2 Escherichia coli p0305293 8, a genome-scale metabolic model of Escherichia coli p0305293 8, version 2.01. It holds 30 reactions and 22 genes.

1. 3-deoxy-D-manno-octulosonic-acid 8-phosphate synthease, reversible, EC 2.5.1.55
   D-Arabinose 5-phosphate + H2O + Phosphoenolpyruvate <=> 3-Deoxy-D-manno-octulosonate 8-phosphate + phosphate  (cytosol)
   Genes: ECP03052938_RS08620

2. 3-deoxy-manno-octulosonate-8-phosphatase, EC 3.1.3.45
   H2O + 3-Deoxy-D-manno-octulosonate 8-phosphate => 3-Deoxy-D-manno-2-octulosonate + phosphate  (cytosol)
   Genes: ECP03052938_RS19820

3. 3-deoxy-manno-octulosonate cytidylyltransferase, EC 2.7.7.38
   CTP + 3-Deoxy-D-manno-2-octulosonate => CMP-3-deoxy-D-manno-octulosonate + Diphosphate  (cytosol)
   Genes: ECP03052938_RS06955

4. 3-deoxy-D-manno-octulosonic acid transferase, EC 2.4.99.13
   CMP-3-deoxy-D-manno-octulosonate + KDO-lipid IV(A) <=> CMP + H+ + KDO(2)-lipid IV(A)  (cytosol)

5. Endotoxin Synthesis (lauroyl transferase), EC 2.3.1.-
   Dodecanoyl-ACP (n-C12:0ACP) + KDO(2)-lipid IV(A) => acyl carrier protein + KDO(2)-lipid IV(A) with laurate  (cytosol)
   Genes: ECP03052938_RS12250 or ECP03052938_RS15065 or ECP03052938_RS07655

6. Endotoxin Synthesis (myristoyl transferase), EC 2.3.1.-
   KDO(2)-lipid IV(A) with laurate + Myristoyl-ACP (n-C14:0ACP) => acyl carrier protein + KDO(2)-lipid (A)  (cytosol)

7. heptosyltransferase I (LPS core synthesis), EC 2.4.1.-
   ADP-L-glycero-D-manno-heptose + KDO(2)-lipid (A) => ADP + H+ + heptosyl-kdo2-lipidA  (cytosol)
   Genes: ECP03052938_RS21815

8. heptosyltransferase II (LPS core synthesis), EC 2.4.1.-
   ADP-L-glycero-D-manno-heptose + heptosyl-kdo2-lipidA => ADP + H+ + heptosyl-heptosyl-kdo2-lipidA  (cytosol)
   Genes: ECP03052938_RS21810

9. LPS heptose kinase I (LPS core synthesis), EC 2.7.1.166
   ATP + heptosyl-heptosyl-kdo2-lipidA => ADP + H+ + phospho-heptosyl-heptosyl-kdo2-lipidA  (cytosol)
   Genes: ECP03052938_RS21845

10. heptosyltransferase III (LPS core synthesis), EC 2.4.1.-
   ADP-L-glycero-D-manno-heptose + phospho-heptosyl-heptosyl-kdo2-lipidA => ADP + H+ + heptosyl-phospho-heptosyl-heptosyl-kdo2-lipidA  (cytosol)
   Genes: ECP03052938_RS21855

11. LPS heptose kinase II (LPS core synthesis), EC 2.7.1.167
   ATP + heptosyl-phospho-heptosyl-heptosyl-kdo2-lipidA => ADP + H+ + phospho-heptosyl-phospho-heptosyl-heptosyl-kdo2-lipidA  (cytosol)
   Genes: ECP03052938_RS21835

12. 3-deoxy-D-manno-octulosonic acid transferase III (LPS core biosynthesis), EC 2.4.99.12
   CMP-3-deoxy-D-manno-octulosonate + phospho-heptosyl-phospho-heptosyl-heptosyl-kdo2-lipidA => CMP + H+ + kdo-phospho-heptosyl-phospho-heptosyl-heptosyl-kdo2-lipidA  (cytosol)

13. rhamnosyltransferase I (LPS core biosynthesis), EC 2.4.1.-
   dTDP-L-rhamnose + kdo-phospho-heptosyl-phospho-heptosyl-heptosyl-kdo2-lipidA => dTDP + H+ + inner core oligosaccharide lipid A (E coli)  (cytosol)

14. glucosyltransferase I (LPS core synthesis), EC 2.4.1.-
   inner core oligosaccharide lipid A (E coli) + UDPglucose => glucosyl-inner core oligosaccharide lipid A + H+ + UDP  (cytosol)
   Genes: ECP03052938_RS21850

15. galactosyltransferase I (LPS core synthesis), EC 2.4.1.-
   glucosyl-inner core oligosaccharide lipid A + UDPglucose => galactosyl-glucosyl-inner core oligosaccharide lipid A + H+ + UDP  (cytosol)

16. glucosyltransferase II (LPS core synthesis), EC 2.4.1.-
   galactosyl-glucosyl-inner core oligosaccharide lipid A + UDPglucose => glucosyl-galactosyl-glucosyl-inner core oligosaccharide lipid A + H+ + UDP  (cytosol)
   Genes: ECP03052938_RS21840

17. glucosyltransferase III (LPS core synthesis), EC 2.4.1.-
   glucosyl-galactosyl-glucosyl-inner core oligosaccharide lipid A + UDPglucose => glucosyl-glucosyl-galactosyl-glucosyl-inner core oligosaccharide lipid A + H+ + UDP  (cytosol)

18. heptosyltransferase IV (LPS core synthesis), EC 2.4.1.56
   ADP-L-glycero-D-manno-heptose + glucosyl-glucosyl-galactosyl-glucosyl-inner core oligosaccharide lipid A => ADP + core oligosaccharide lipid A + H+  (cytosol)
   Genes: ECP03052938_RS21825

19. 3-deoxy-D-manno-octulosonic acid transferase, EC 2.4.99.12
   CMP-3-deoxy-D-manno-octulosonate + 2,3,23-Tetrakis(beta-hydroxymyristoyl)-D-glucosaminyl-1,6-beta-D-glucosamine 1,4-bisphosphate => CMP + H+ + KDO-lipid IV(A)  (cytosol)

20. sedoheptulose 7-phosphate isomerase (reversible), EC 5.3.1.-
   Sedoheptulose 7-phosphate <=> D-Glycero-D-manno-heptose 7-phosphate  (cytosol)

21. D-glycero-D-manno-heptose 7-phosphate kinase, EC 2.7.1.167, 2.7.7.70
   ATP + D-Glycero-D-manno-heptose 7-phosphate => ADP + D-Glycero-D-manno-heptose 1,7-bisphosphate + H+  (cytosol)

22. D-glycero-D-manno-heptose 1,7-bisphosphate phosphatase, EC 3.1.3.82, 3.1.3.83
   D-Glycero-D-manno-heptose 1,7-bisphosphate + H2O => D-Glycero-D-manno-heptose 1-phosphate + phosphate  (cytosol)
   Genes: ECP03052938_RS02615

23. D-glycero-D-manno-hepose 1-phosphate adenyltransferase, EC 2.7.1.167, 2.7.7.70
   ATP + D-Glycero-D-manno-heptose 1-phosphate + H+ => ADP-D-glycero-D-manno-heptose + Diphosphate  (cytosol)

24. ADP-D-glycero-D-manno-heptose epimerase, EC 5.1.3.20
   ADP-D-glycero-D-manno-heptose => ADP-L-glycero-D-manno-heptose  (cytosol)
   Genes: ECP03052938_RS21805

25. dTDP-4-dehydrorhamnose reductase, reversible, EC 1.1.1.133
   dTDP-4-dehydro-6-deoxy-L-mannose(2-) + H+ + NADPH <=> dTDP-L-rhamnose + NADP+  (cytosol)
   Genes: ECP03052938_RS13240

26. UDP-3-O-acetylglucosamine deacetylase, EC 3.5.1.108
   H2O + UDP-3-O-(3-hydroxytetradecanoyl)-N-acetylglucosamine => Acetate + UDP-3-O-(3-hydroxytetradecanoyl)-D-glucosamine  (cytosol)
   Genes: ECP03052938_RS02095

27. UDP-3-O-(3-hydroxymyristoyl)glucosamine acyltransferase, EC 2.3.1.191
   (R)-3-Hydroxytetradecanoyl-[acyl-carrier protein] + UDP-3-O-(3-hydroxytetradecanoyl)-D-glucosamine => acyl carrier protein + H+ + UDP-2,3-bis(3-hydroxytetradecanoyl)glucosamine  (cytosol)
   Genes: ECP03052938_RS02505

28. Lipid A disaccaride synthase, EC 2.4.1.182
   2,3-Bis(3-hydroxytetradecanoyl)-beta-D-glucosaminyl 1-phosphate + UDP-2,3-bis(3-hydroxytetradecanoyl)glucosamine => H+ + Lipid A Disaccharide + UDP  (cytosol)
   Genes: ECP03052938_RS02520

29. Tetraacyldisaccharide 4kinase, EC 2.7.1.130
   ATP + Lipid A Disaccharide => ADP + H+ + 2,3,23-Tetrakis(beta-hydroxymyristoyl)-D-glucosaminyl-1,6-beta-D-glucosamine 1,4-bisphosphate  (cytosol)
   Genes: ECP03052938_RS06940

30. UDP-sugar hydrolase, EC 3.6.1.45
   H2O + UDP-2,3-bis(3-hydroxytetradecanoyl)glucosamine => 2 H+ + 2,3-Bis(3-hydroxytetradecanoyl)-beta-D-glucosaminyl 1-phosphate + UMP  (cytosol)
   Genes: ECP03052938_RS04735

Genes: ECP03052938_RS21805, ECP03052938_RS12250, ECP03052938_RS15065, ECP03052938_RS07655, ECP03052938_RS21850, ECP03052938_RS21840, ECP03052938_RS02615, ECP03052938_RS21845, ECP03052938_RS21835, ECP03052938_RS21815, ECP03052938_RS21810, ECP03052938_RS21855, ECP03052938_RS21825, ECP03052938_RS06955, ECP03052938_RS19820, ECP03052938_RS08620, ECP03052938_RS02520, ECP03052938_RS13240, ECP03052938_RS06940, ECP03052938_RS02505, ECP03052938_RS02095, ECP03052938_RS04735